Exchange and demand reactions in an organism or community that the file does not name
Subsystem of SRR9205627.asm1 (Gibbons-Lab/2021_microbiome_course_data), a genome-scale metabolic model of an organism or community that the file does not name. It holds 242 reactions.

Boundary reactions, cytosol, leaves the system: P-Cresol; S-Adenosyl-4-methylthio-2-oxobutanoate; Lipoate (protein bound); Siroheme.

Boundary reactions, extracellular space, both ways: (S)-Propane-1,2-diol; 1,4-alpha-D-glucan; 2',3'-Cyclic AMP; 2',3'-Cyclic CMP; 2',3'-Cyclic GMP; 2',3'-Cyclic UMP; 2,5-diketo-D-gluconate; 2-Aminoethylphosphonate; 2-Dehydro-D-gluconate; N 2 methyl 3 5 dinitrophenyl 4 methyl 3 5 dinitroaniline; 2 methylpropanoic acid; 2-Phosphoglycolate; N N bis 3 5 dinitrotolyl amine; 3 AMP; 3 CMP; 3 methylbutanoic acid; 3 UMP; 4-Amino-5-hydroxymethyl-2-methylpyrimidine; 4-Hydroxy-benzyl alcohol; 4-Hydroxyphenylacetate; Trans 4 Hydroxy L proline; 4 Oxopentanoate; 5'-deoxyribose; 5-Methylthio-D-ribose; L-alanine-D-glutamate-meso-2,6-diaminoheptanedioate-D-alanine; L-alanine-D-glutamate-meso-2,6-diaminoheptanedioate; L-alanine-D-glutamate; L-alanine-L-glutamate; Alpha L Arabinan; L-Cysteate; 3 Hydroxy 10 phenyldecanoic acid; 3 Hydroxy 7 phenylheptanoic acid; 3 Hydroxy 6 phenylhexanoic acid; 3 Hydroxy 9 phenylnonanoic acid; 3 Hydroxy 8 phenyloctanoic acid; 3 Hydroxy 5 phenylpentanoic acic; 4-aminobenzoate-glutamate; L Arabinitol; Acetaldehyde; N-Acetyl-L-glutamate; R Acetoin; Acetamide; Adenine; D-Alanine; L-Alanine; Alginate 5 units of D mannuronate completelly acetylated; D-Allose; N-Acetyl-D-glucosamine(anhydrous)N-Acetylmuramic acid; D Arabinose; L-Arabinose; Alpha-L-Arabinan (3 subunits); L-Arginine; L-Asparagine; Arsenite; L-Aspartate; Biotin; Benzoate; Calcium; L-Carnosine; Cellobiose; Choline; Choline sulfate; Chsterol c; Citrate; Chloride; Carboxymycobactin T (R=8 carbon, final carbon is carboxyl group); CO2; Carbon monoxide; Coenzyme A; Co2+; L-Carnitine; Copper; L-Cysteine; 2,3-dihydroxybenzoate; DAMP; Decanoate (n-C10:0); DCMP; DGMP; DIMP C10H12N4O7P; Deoxyribose; DTMP; DUMP; 1-deoxy-D-xylulose; Enterochelin; Formaldehyde; Fe2+; Iron (Fe3+); Fe(III)dicitrate; 2-3-dihydroxybenzoylserine trimer-Fe-III; Ferrypyoverdine P putida KT2440 specific; Fe-enterobactin; Folate; D-Fructose; L-Fucose; Fumarate; Sn-Glycero-3-phosphocholine; Glycerophosphoglycerol; Glycerophosphoserine; Beta D-Galactose; D-Galactose; D-Galactarate; D-Galactonate; D Galactarate; Galactitol; D-Galacturonate; Glycolaldehyde; D-Glucose; D Gluconate; D-Glucuronate; L-Glutamine; L-Glutamate; Beta-1,3/1,4-glucan (Barley, n=4, Glc beta1->3,4 Glc); Beta-1,3/1,4-glucan (Barley, n=6, Glc beta1->3,4 Glc); Glycine; D-Glyceraldehyde; Glycine betaine; Glycerol 3-phosphate; Glycerol; Glycolate; Reduced glutathione; Guanine; Hydrogen; Hydrogen peroxide; H2O; Hydrogen sulfide; H+; Hydroxylamine; Bicarbonate; 3-[(3aS,4S,5R,7aS)-5-hydroxy-7a-methyl-1-oxo-octahydro-1H-indene-4-carboxylate; L-Histidine; Heptanoate; Hexanoate (n-C6:0); Isobutanol; L-Isoleucine; IMP; Indole; Myo-Inositol; Iron bound extracellular staphyloferrin A; Iron bound extracellular staphyloferrin B; Potassium; D-Lactate; L-Lactate; Lactose; L-Leucine; Lipoate; Laminaribiose; L-Lysine; L-Lyxose; M-Xylene; D-Malate.

Boundary reactions, extracellular space, both ways: L-Malate; Maltose; D-Mannose; Mannotetraose; Methanol; D-Methionine; L-Methionine; L methionine R oxide; L Methionine S oxide; Magnesium; Manganese; Molybdate; Methanesulfonate; Nitrogen; Ammonium; Nitrite; Nitrate; Nitric oxide; O2; Octadecenoate (n-C18:1); Octanoate (n-C8:0); Ornithine; Oxalate; P-methyltoluene; Phenylacetaldehyde; Phenethylamine; L-Phenylalanine; 10 Phenyldecanoic acid; 7 Phenylheptanoic acid; 6 Phenylhexanoic acid; Protoheme; 9 Phenylnonanoic acid; 8 Phenyloctanoic acid; 5 phenylvaleric acid; Phosphate; Pimelate; Diphosphate; L-Proline; L-Prolinylglycine; Pentanoate; Putrescine; Pyoverdine P putida specific; Raffinose; D-Ribose; Riboflavin C17H20N4O6; L-Rhamnose; Sulfur; Salicylate; Salmochelin-S4; Salmochelin-S4-Fe-III; D-Sorbitol; Selenate; D-Serine; L-Serine; Siroheme; Selenite; Sulfite; Sulfate; Spermidine; Staphyloferrin A; Staphyloferrin B; Succinate; Sucrose; D-tartrate; Taurine; Tetrathionate; Thiamin; L-Threonine; Thymine; 2 4 6 Trinitrotoluene; Toluene; Trehalose; L-Tryptophan; L-Tyrosine; UDP-N-acetyl-D-glucosamine; Undecaprenyl diphosphate; Undecaprenyl phosphate; Uracil; Urate; Urea; L-Valine; Xanthine; Xanthosine 5'-phosphate; Xylotriose; D-Xylose; Xylan (4 backbone units, 1 glcur side chain); Xylobiose; Zinc.